Secondary transporters in an organism or community that the file does not name
Subsystem of YH_bin_16_pep (JianfengLiu1/Biohydrogen_GEMs_iMeta), a genome-scale metabolic model of an organism or community that the file does not name. It holds 4 reactions and 3 genes.
The model file names no subsystems; reactions are grouped by the subsystem or pathway that their identifiers have in BiGG, VMH, KEGG or MetaCyc, so a group may be only a fragment of its pathway.

- 4-aminobenzoate-glutamate [extracellular space] + H+ [extracellular space] => 4-aminobenzoate-glutamate [cytosol] + H+ [cytosol]. ABG4t2, encoded by YH_bin_16_GM001007.
- Chorismate [extracellular space] + H+ [extracellular space] => Chorismate [cytosol] + H+ [cytosol]. Chorismate transport inout via proton symport, no gene assigned.
- H+ [extracellular space] + L-Malate [cytosol] => H+ [cytosol] + L-Malate [extracellular space]. MALt3r, encoded by YH_bin_16_GM001135.
- Sodium [extracellular space] + Phosphate [extracellular space] => Sodium [cytosol] + Phosphate [cytosol]. Major Facilitator(MFS) TCDB:2.A.1.14.6, encoded by YH_bin_16_GM001627.